TCA cycle III (animals) in Phocaeicola plebeius DSM 17135
Subsystem of Generated by homology with MetaCyc database (JunGeng/Microbiota-D3), a genome-scale metabolic model of Phocaeicola plebeius DSM 17135. It holds 4 reactions and 3 genes.

- (S)-malate <=> fumarate + H2O in the system. fumarase;fumarate hydratase;fumarase C;fumarase A;fumarase B (EC 4.2.1.2), encoded by BACPLE_RS00395.
- acetyl-CoA + oxaloacetate + H2O => citrate + CoA + H+ in the system. citrate synthase (EC 2.3.3.16, 2.3.3.1), encoded by BACPLE_RS09395.
- citrate <=> cis-aconitate + H2O in the system. citrate hydro-lyase;citrate dehydratase;citrate hydro-lyase (cis-aconitate-forming);aconitase;aconitate hydratase;Cytoplasmic aconitate hydratase, encoded by BACPLE_RS09385.
- cis-aconitate + H2O <=> D-threo-isocitrate in the system. D-threo-isocitrate hydro-lyase (cis-aconitate-forming);aconitate hydratase;aconitase, encoded by BACPLE_RS09385.